# Cardiolipin Biosynthesis CL(16:0/16:0/18:0/18:2(9Z,12Z)) (SMP0083387, PW084405)

Organism: Caenorhabditis elegans
Category: Metabolic

## Reactions
1. NADH + Dihydroxyacetone phosphate + Hydrogen Ion => NAD + Glycerol 3-phosphate; enzyme: Glycerol-3-phosphate dehydrogenase [NAD(+)], cytoplasmic (gpdh-2)
2. Palmityl-CoA + Glycerol 3-phosphate => Coenzyme A + LPA(16:0/0:0); enzyme: Probable glycerol-3-phosphate acyltransferase, mitochondrial (acl-6)
3. Palmityl-CoA + LPA(16:0/0:0) => Coenzyme A + PA(16:0/16:0); enzyme: Putative 1-acyl-sn-glycerol-3-phosphate acyltransferase acl-1 (acl-1)
4. Transport: PA(16:0/16:0) [Mitochondrial Outer Membrane] => PA(16:0/16:0) [Mitochondrial Inner Membrane]
5. Cytidine triphosphate + PA(16:0/16:0) => Pyrophosphate + CDP-DG(16:0/16:0); enzyme: Phosphatidate cytidylyltransferase (cdgs-1); EC 2.7.7.41
6. Glycerol 3-phosphate + CDP-DG(16:0/16:0) => Cytidine monophosphate + PGP(16:0/16:0); enzyme: CDP-diacylglycerol--glycerol-3-phosphate 3-phosphatidyltransferase (pgs-1); EC 2.7.8.5
7. Water + PGP(16:0/16:0) => PG(16:0/16:0) + Phosphate; enzyme: Uncharacterized protein (F13D11.3)
8. PG(16:0/16:0) + CDP-DG(18:0/18:2(9Z,12Z)) => Cytidine monophosphate + CL(16:0/16:0/18:0/18:2(9Z,12Z)); enzyme: Probable cardiolipin synthase (CMP-forming) (crls-1)

## Linked pathways
Glycolysis via Dihydroxyacetone phosphate

## Proteins
Probable glycerol-3-phosphate dehydrogenase 2 (gpdh-2, P34517); Probable cardiolipin synthase (CMP-forming) (crls-1, O01916); Uncharacterized protein (F13D11.3, Q19388); CDP-diacylglycerol--glycerol-3-phosphate 3-phosphatidyltransferase (pgs-1, Q9BL79); Phosphatidate cytidylyltransferase (cdgs-1, P53439); Putative 1-acyl-sn-glycerol-3-phosphate acyltransferase acl-1 (acl-1, Q93841); Probable glycerol-3-phosphate acyltransferase, mitochondrial (acl-6, Q22949)

## Metabolites
CDP-DG(16:0/16:0); CDP-DG(18:0/18:2(9Z,12Z)); CL(16:0/16:0/18:0/18:2(9Z,12Z)); Coenzyme A; Cytidine monophosphate; Cytidine triphosphate; Dihydroxyacetone phosphate; Glycerol 3-phosphate; Hydrogen Ion; LPA(16:0/0:0); NAD; NADH; PA(16:0/16:0); PG(16:0/16:0); PGP(16:0/16:0); Palmityl-CoA; Phosphate; Pyrophosphate; Water

## Description
Cardiolipin (CL) is an important component of the inner mitochondrial membrane where it constitutes about 20% of the total lipid composition. It is essential for the optimal function of numerous enzymes that are involved in mitochondrial energy metabolism (Wikipedia). Cardiolipin biosynthesis occurs mainly in the mitochondria, but there also exists an alternative synthesis route for CDP-diacylglycerol that takes place in the endoplasmic reticulum. This second route may supplement this pathway. All membrane-localized enzymes are coloured dark green in the image. First, dihydroxyacetone phosphate (or glycerone phosphate) from glycolysis is used by the cytosolic enzyme glycerol-3-phosphate dehydrogenase [NAD(+)] to synthesize sn-glycerol 3-phosphate. Second, the mitochondrial outer membrane enzyme glycerol-3-phosphate acyltransferase esterifies an acyl-group to the sn-1 position of sn-glycerol 3-phosphate to form 1-acyl-sn-glycerol 3-phosphate (lysophosphatidic acid or LPA). Third, the enzyme 1-acyl-sn-glycerol-3-phosphate acyltransferase converts LPA into phosphatidic acid (PA or 1,2-diacyl-sn-glycerol 3-phosphate) by esterifying an acyl-group to the sn-2 position of the glycerol backbone. PA is then transferred to the inner mitochondrial membrane to continue cardiolipin synthesis. Fourth, magnesium-dependent phosphatidate cytidylyltransferase catalyzes the conversion of PA into CDP-diacylglycerol. Fifth, CDP-diacylglycerol--glycerol-3-phosphate 3-phosphatidyltransferase synthesizes phosphatidylglycerophosphate (PGP). Sixth, phosphatidylglycerophosphatase and protein-tyrosine phosphatase dephosphorylates PGP to form phosphatidylglycerol (PG). Last, cardiolipin synthase catalyzes the synthesis of cardiolipin by transferring a phosphatidyl group from a second CDP-diacylglycerol to PG.